Thermoanaerobacter sp. X514 SEED model (ModelSEED/ProjectNotebooks): Threonine degradation
Organism: Thermoanaerobacter sp. X514
3 reactions and 3 genes.

1. L-Threonine acetaldehyde-lyase (rxn00541), EC 4.1.2.5
   L-Threonine ⇌ Glycine + Acetaldehyde  (cytosol)
   Genes: peg.200

2. Succinyl-CoA:glycine C-succinyl-transferase(decarboxylating) (rxn00274), EC 2.3.1.29
   Acetyl-CoA + Glycine ⇌ CoA + L-2-Amino-acetoacetate  (cytosol)
   Genes: peg.759

3. L-Threonine:NAD+ oxidoreductase (rxn01068), EC 1.1.1.103
   NAD + L-Threonine ⇌ NADH + H+ + L-2-Amino-acetoacetate  (cytosol)
   Genes: peg.760

Genes: peg.200, peg.759, peg.760